A KEGG organism pathway
Organism: Mycobacteroides abscessus subsp. massiliense GO 06 (Prokaryotes > Bacteria > Actinomycetota > Mycobacteroides)
Projected from a reference pathway through KEGG orthologs, so not all of it need apply to this organism.

## Reactions
- 1D-myo-Inositol 3-phosphate => myo-Inositol. 1D-myo-Inositol 3-phosphate + H2O <=> myo-Inositol + Orthophosphate (R01187, EC 3.1.3.25). Catalysed by myo-inositol-1(or 4)-monophosphatase: MYCMA_1447, MYCMA_1658.
- 1-Phosphatidyl-D-myo-inositol => Inositol 1-phosphate. 1-Phosphatidyl-D-myo-inositol + H2O <=> Inositol 1-phosphate + 1,2-Diacyl-sn-glycerol (R03332, EC 3.1.4.3). Catalysed by phospholipase C: MYCMA_0278.
- Inositol 1-phosphate => myo-Inositol. Inositol 1-phosphate + H2O <=> myo-Inositol + Orthophosphate (R01185, EC 3.1.3.25). Catalysed by myo-inositol-1(or 4)-monophosphatase: MYCMA_1447, MYCMA_1658.
- 1D-myo-Inositol 3-phosphate => 1-Phosphatidyl-1D-myo-inositol 3-phosphate. 1D-myo-Inositol 3-phosphate + CDP-diacylglycerol <=> 1-Phosphatidyl-1D-myo-inositol 3-phosphate + CMP (R13328, EC 2.7.8.-). Catalysed by phosphatidylinositol phosphate synthase: MYCMA_1604.
- myo-Inositol 4-phosphate => myo-Inositol. myo-Inositol 4-phosphate + H2O <=> myo-Inositol + Orthophosphate (R01186, EC 3.1.3.25). Catalysed by myo-inositol-1(or 4)-monophosphatase: MYCMA_1447, MYCMA_1658.
- D-Glucose 6-phosphate <=> 1D-myo-Inositol 3-phosphate (R07324, EC 5.5.1.4). Catalysed by myo-inositol-1-phosphate synthase: MYCMA_2654.

Name of this pathway: Inositol phosphate metabolism - Mycobacteroides abscessus subsp. massiliense GO 06
KEGG pathway mmv00562
Class: Metabolism > Carbohydrate metabolism
